Pathway: Amino sugar and nucleotide sugar metabolism - Gordonia sp. NB41Y
KEGG pathway gon00520
Organism: Gordonia sp. NB41Y (Prokaryotes > Bacteria > Actinomycetota > Gordonia)
The steps and any description are KEGG's general ones. This genome's genes are matched to them by orthology.
Only part of this genome's gene assignments is listed here.
Class: Metabolism > Glycan biosynthesis and metabolism

[UDP-MurNAc biosynthesis, Fru-6P => UDP-MurNAc (module M00995, complete in this genome)]
(1) D-Fructose 6-phosphate => D-Glucosamine 6-phosphate. L-Glutamine + D-Fructose 6-phosphate <=> L-Glutamate + D-Glucosamine 6-phosphate (R00768, EC 2.6.1.16). Catalysed by glutamine---fructose-6-phosphate transaminase (isomerizing): glmS (Q9K23_05010).
(2) D-Glucosamine 6-phosphate <=> alpha-D-Glucosamine 1-phosphate. Reaction R02060.
(3) alpha-D-Glucosamine 1-phosphate => N-Acetyl-alpha-D-glucosamine 1-phosphate. Acetyl-CoA + alpha-D-Glucosamine 1-phosphate <=> CoA + N-Acetyl-alpha-D-glucosamine 1-phosphate (R05332, EC 2.3.1.157). Catalysed by bifunctional UDP-N-acetylglucosamine pyrophosphorylase / glucosamine-1-phosphate N-acetyltransferase: glmU (Q9K23_05905).
(4) N-Acetyl-alpha-D-glucosamine 1-phosphate => UDP-N-acetyl-alpha-D-glucosamine. UTP + N-Acetyl-alpha-D-glucosamine 1-phosphate <=> Diphosphate + UDP-N-acetyl-alpha-D-glucosamine (R00416, EC 2.7.7.23). Catalysed by bifunctional UDP-N-acetylglucosamine pyrophosphorylase / glucosamine-1-phosphate N-acetyltransferase: glmU.
(5) UDP-N-acetyl-alpha-D-glucosamine => UDP-N-acetyl-3-(1-carboxyvinyl)-D-glucosamine. Phosphoenolpyruvate + UDP-N-acetyl-alpha-D-glucosamine <=> UDP-N-acetyl-3-(1-carboxyvinyl)-D-glucosamine + Orthophosphate (R00660, EC 2.5.1.7). Catalysed by UDP-N-acetylglucosamine 1-carboxyvinyltransferase: murA (Q9K23_03845).
(6) UDP-N-acetyl-3-(1-carboxyvinyl)-D-glucosamine => UDP-N-acetylmuramate. Reaction R03191 or R03192.

[Further reactions]
  alpha-D-Glucose 6-phosphate <=> D-Glucose 1-phosphate. D-Glucose 1-phosphate <=> alpha-D-Glucose 6-phosphate (R00959, EC 5.4.2.2). Catalysed by phosphoglucomutase: pgm (Q9K23_20615).
  UDP-alpha-D-galactose <=> UDP-alpha-D-galactofuranose (R00505, EC 5.4.99.9). Catalysed by UDP-galactopyranose mutase: glf (Q9K23_11250).
  D-Glucose 1-phosphate <=> ADP-glucose. ATP + D-Glucose 1-phosphate <=> Diphosphate + ADP-glucose (R00948, EC 2.7.7.27). Catalysed by glucose-1-phosphate adenylyltransferase: glgC (Q9K23_21340).
  UDP-L-arabinose <=> UDP-L-arabinofuranose (R09009, EC 5.4.99.9). Catalysed by UDP-galactopyranose mutase: glf.

[Modules complete in this genome]
  UDP-Glc biosynthesis, Glc => UDP-Glc (M00549)
  UDP-GlcNAc biosynthesis, prokaryotes, Fru-6P => UDP-GlcNAc (M00909)
  UDP-MurNAc biosynthesis, Fru-6P => UDP-MurNAc (M00995)
  UDP-Galf biosynthesis, UDP-Glc => UDP-Galf (M01004)
